# Cardiolipin Biosynthesis CL(18:0/22:6(4Z,7Z,10Z,13Z,16Z,19Z)/18:1(9Z)/18:0) (SMP0078586, PW079602)

Organism: Bos taurus
Category: Metabolic

## Summary
Cardiolipin (CL) is an important component of the inner mitochondrial membrane where it constitutes about 20% of the total lipid composition. It is essential for the optimal function of numerous enzymes that are involved in mitochondrial energy metabolism. (Wikipedia) Cardiolipin biosynthesis occurs mainly in the mitochondria, but there also exists an alternative synthesis route for CDP-diacylglycerol that takes place in the endoplasmic reticulum. This second route may supplement this pathway. All membrane-localized enzymes are coloured dark green in the image. First, dihydroxyacetone phosphate (or glycerone phosphate) from glycolysis is used by the cytosolic enzyme glycerol-3-phosphate dehydrogenase [NAD(+)] to synthesize sn-glycerol 3-phosphate. Second, the mitochondrial outer membrane enzyme glycerol-3-phosphate acyltransferase esterifies an acyl-group to the sn-1 position of sn-glycerol 3-phosphate to form 1-acyl-sn-glycerol 3-phosphate (lysophosphatidic acid or LPA). Third, the enzyme 1-acyl-sn-glycerol-3-phosphate acyltransferase converts LPA into phosphatidic acid (PA or 1,2-diacyl-sn-glycerol 3-phosphate) by esterifying an acyl-group to the sn-2 position of the glycerol backbone. PA is then transferred to the inner mitochondrial membrane to continue cardiolipin synthesis. Fourth, magnesium-dependent phosphatidate cytidylyltransferase catalyzes the conversion of PA into CDP-diacylglycerol. Fifth, CDP-diacylglycerol--glycerol-3-phosphate 3-phosphatidyltransferase synthesizes phosphatidylglycerophosphate (PGP). Sixth, phosphatidylglycerophosphatase and protein-tyrosine phosphatase dephosphorylates PGP to form phosphatidylglycerol (PG). Last, cardiolipin synthase catalyzes the synthesis of cardiolipin by transferring a phosphatidyl group from a second CDP-diacylglycerol to PG. It requires a divalent metal cation cofactor.

## Steps
1. NADH + Dihydroxyacetone phosphate + Hydrogen Ion => NAD + Glycerol 3-phosphate; enzyme: Glycerol-3-phosphate dehydrogenase [NAD(+)], cytoplasmic (GPD1)
2. Stearoyl-CoA + Glycerol 3-phosphate => Coenzyme A + LPA(18:0/0:0); enzyme: Dihydroxyacetone phosphate acyltransferase (GNPAT)
3. Docosahexaenoyl-CoA + LPA(18:0/0:0) => Coenzyme A + PA(18:0/22:6(4Z,7Z,10Z,13Z,16Z,19Z)); enzyme: 1-acyl-sn-glycerol-3-phosphate acyltransferase delta (AGPAT4)
4. Transport: PA(18:0/22:6(4Z,7Z,10Z,13Z,16Z,19Z)) [Mitochondrial Outer Membrane] => PA(18:0/22:6(4Z,7Z,10Z,13Z,16Z,19Z)) [Mitochondrial Inner Membrane]
5. Cytidine triphosphate + PA(18:0/22:6(4Z,7Z,10Z,13Z,16Z,19Z)) => CDP-DG(18:0/22:6(4Z,7Z,10Z,13Z,16Z,19Z)) + Pyrophosphate; enzyme: Phosphatidate cytidylyltransferase 2 (CDS2); EC 2.7.7.41
6. CDP-DG(18:0/22:6(4Z,7Z,10Z,13Z,16Z,19Z)) + Glycerol 3-phosphate => Cytidine monophosphate + PGP(18:0/22:6(4Z,7Z,10Z,13Z,16Z,19Z)); enzyme: CDP-diacylglycerol--glycerol-3-phosphate 3-phosphatidyltransferase, mitochondrial (PGS1); EC 2.7.8.5
7. Water + PGP(18:0/22:6(4Z,7Z,10Z,13Z,16Z,19Z)) => PG(18:0/22:6(4Z,7Z,10Z,13Z,16Z,19Z)) + Phosphate; enzyme: Protein tyrosine phosphatase, mitochondrial 1 (PTPMT1)
8. CDP-DG(18:1(9Z)/18:0) + PG(18:0/22:6(4Z,7Z,10Z,13Z,16Z,19Z)) => Cytidine monophosphate + CL(18:0/22:6(4Z,7Z,10Z,13Z,16Z,19Z)/18:1(9Z)/18:0); enzyme: CRLS1 protein (CRLS1)

## Linked pathways
Glycolysis via Dihydroxyacetone phosphate

## Proteins
Glycerol-3-phosphate dehydrogenase [NAD(+)], cytoplasmic (GPD1, Q5EA88); Phosphatidate cytidylyltransferase 2 (CDS2, A0JNC1); Dihydroxyacetone phosphate acyltransferase (GNPAT, A4IF87); CDP-diacylglycerol--glycerol-3-phosphate 3-phosphatidyltransferase, mitochondrial (PGS1, Q2KJ28); CRLS1 protein (CRLS1, A5PJS7); Protein tyrosine phosphatase, mitochondrial 1 (PTPMT1, Q2NKZ7); 1-acyl-sn-glycerol-3-phosphate acyltransferase delta (AGPAT4, Q5E9R2)

## Metabolites
CDP-DG(18:0/22:6(4Z,7Z,10Z,13Z,16Z,19Z)); CDP-DG(18:1(9Z)/18:0); CL(18:0/22:6(4Z,7Z,10Z,13Z,16Z,19Z)/18:1(9Z)/18:0); Coenzyme A; Cytidine monophosphate; Cytidine triphosphate; Dihydroxyacetone phosphate; Docosahexaenoyl-CoA; Glycerol 3-phosphate; Hydrogen Ion; LPA(18:0/0:0); NAD; NADH; PA(18:0/22:6(4Z,7Z,10Z,13Z,16Z,19Z)); PG(18:0/22:6(4Z,7Z,10Z,13Z,16Z,19Z)); PGP(18:0/22:6(4Z,7Z,10Z,13Z,16Z,19Z)); Phosphate; Pyrophosphate; Stearoyl-CoA; Water